Cardiolipin Biosynthesis CL(i-14:0/19:0/19:0/i-20:0) (SMP0710655)

Organism: Rattus norvegicus
Category: Metabolite Pathway / Metabolic
Propagated by homology from SMP0245657

Description:
Cardiolipin (CL) is an important component of the inner mitochondrial membrane where it constitutes about 20% of the total lipid composition. It is essential for the optimal function of numerous enzymes that are involved in mitochondrial energy metabolism (Wikipedia). Cardiolipin biosynthesis occurs mainly in the mitochondria, but there also exists an alternative synthesis route for CDP-diacylglycerol that takes place in the endoplasmic reticulum. This second route may supplement this pathway. All membrane-localized enzymes are coloured dark green in the image. First, dihydroxyacetone phosphate (or glycerone phosphate) from glycolysis is used by the cytosolic enzyme glycerol-3-phosphate dehydrogenase [NAD(+)] to synthesize sn-glycerol 3-phosphate. Second, the mitochondrial outer membrane enzyme glycerol-3-phosphate acyltransferase esterifies an acyl-group to the sn-1 position of sn-glycerol 3-phosphate to form 1-acyl-sn-glycerol 3-phosphate (lysophosphatidic acid or LPA). Third, the enzyme 1-acyl-sn-glycerol-3-phosphate acyltransferase converts LPA into phosphatidic acid (PA or 1,2-diacyl-sn-glycerol 3-phosphate) by esterifying an acyl-group to the sn-2 position of the glycerol backbone. PA is then transferred to the inner mitochondrial membrane to continue cardiolipin synthesis. Fourth, magnesium-dependent phosphatidate cytidylyltransferase catalyzes the conversion of PA into CDP-diacylglycerol. Fifth, CDP-diacylglycerol--glycerol-3-phosphate 3-phosphatidyltransferase synthesizes phosphatidylglycerophosphate (PGP). Sixth, phosphatidylglycerophosphatase and protein-tyrosine phosphatase dephosphorylates PGP to form phosphatidylglycerol (PG). Last, cardiolipin synthase catalyzes the synthesis of cardiolipin by transferring a phosphatidyl group from a second CDP-diacylglycerol to PG. It requires a divalent metal cation cofactor.

References:
PMID 15057822, PMID 22673903, PMID 15489334, PMID 15632090